Methionine and cysteine metabolism in Prevotella oulorum F0390
Subsystem of AGORA2 Prevotella oulorum F0390, a genome-scale metabolic model of Prevotella oulorum F0390, version 2.01. It holds 15 reactions and 14 genes.
Reactions are grouped by the subsystem they have in other AGORA2 strains.

1. S-adenosylhomocysteine nucleosidase reversible, EC 3.2.2.9
   S-Adenosyl-L-homocysteine + Water <=> Adenine + S-Ribosyl-L-homocysteine  (cytoplasm)
   Genes: mtnN [HMPREF9431_RS11605] and mtnN [HMPREF9431_RS11605]

2. S-ribosylhomocysteine cleavage enzyme, EC 4.4.1.21
   S-Ribosyl-L-homocysteine => 4,5-dihydroxy-2,3-pentanedione + L-homocysteine  (cytoplasm)
   Genes: HMPREF9431_RS11610

3. O-Acetyl-L-homoserine acetate-lyase, EC 2.5.1.49
   O-Acetyl-L-homoserine + Reduced thioredoxin + thiosulfate(2-) <=> Acetate + proton + L-homocysteine + Sulfite + Oxidized thioredoxin  (cytoplasm)
   Genes: HMPREF9431_RS07635 or HMPREF9431_RS11000

4. cysteine synthase (Thiosulfate), EC 2.5.1.47
   O-Acetyl-L-serine + Reduced thioredoxin + thiosulfate(2-) <=> Acetate + L-cysteine + proton + Sulfite + Oxidized thioredoxin  (cytoplasm)
   Genes: cysK [HMPREF9431_RS05655]

5. Cysteine Desulfhydrase, EC 4.4.1.1
   L-cysteine + Water => Hydrogen sulfide + Ammonium + Pyruvate  (cytoplasm)
   Genes: HMPREF9431_RS07980 or HMPREF9431_RS07630

6. O-acetylhomoserine (thiol)-lyase, EC 2.5.1.49
   O-Acetyl-L-homoserine + Hydrogen sulfide => Acetate + proton + L-homocysteine  (cytoplasm)
   Genes: HMPREF9431_RS11000 or HMPREF9431_RS07635

7. 5-MethyltetrahydrofolateL-homocysteine S-methyltransferase, EC 2.1.1.13
   5-Methyltetrahydrofolate + L-homocysteine <=> proton + L-methionine + 5,6,7,8-Tetrahydrofolate  (cytoplasm)
   Genes: HMPREF9431_RS04820 or metH [HMPREF9431_RS02380]

8. Methionine Adenosyltransferase, EC 2.5.1.6
   ATP + Water + L-methionine => S-Adenosyl-L-methionine + hydrogenphosphate + Diphosphate  (cytoplasm)
   Genes: metK [HMPREF9431_RS09105] or metK [HMPREF9431_RS06900]

9. L-methionine-S-oxide reductase, reversible, EC 1.8.4.13, 1.8.4.14
   L-Methionine Sulfoxide + Reduced thioredoxin <=> Water + L-methionine + Oxidized thioredoxin  (cytoplasm)
   Genes: HMPREF9431_RS10350

10. cysteine synthase, EC 2.5.1.47
   O-Acetyl-L-serine + Hydrogen sulfide => Acetate + L-cysteine + proton  (cytoplasm)
   Genes: cysK [HMPREF9431_RS05655]

11. O-succinylhomoserine lyase (H2S), irreversible, EC 4.2.99.9
   Hydrogen sulfide + O-Succinyl-L-homoserine => proton + L-homocysteine + Succinate  (cytoplasm)
   Genes: HMPREF9431_RS07635 or HMPREF9431_RS11000

12. cystathionine b-lyase, EC 4.4.1.8
   L-cystathionine + Water => L-homocysteine + Ammonium + Pyruvate  (cytoplasm)
   Genes: HMPREF9431_RS07630 or HMPREF9431_RS07980

13. homoserine O-succinyltransferase, EC 2.3.1.46
   L-homoserine + Succinyl-CoA => Coenzyme A + O-Succinyl-L-homoserine  (cytoplasm)
   Genes: HMPREF9431_RS02990

14. Serine acetyltransferase (EC 2.3.1.30)
   Acetyl-CoA + L-serine => O-Acetyl-L-serine + Coenzyme A  (cytoplasm)
   Genes: epsC [HMPREF9431_RS00430]

15. L-Serine Ammonia-Lyase Ec:4.3.1.17
   L-serine => Ammonium + Pyruvate  (cytoplasm)
   Genes: HMPREF9431_RS04360 and HMPREF9431_RS04360

Genes: mtnN, HMPREF9431_RS11000, HMPREF9431_RS07635, HMPREF9431_RS07980, HMPREF9431_RS07630, cysK, HMPREF9431_RS02990, metK, HMPREF9431_RS10350, HMPREF9431_RS04820, metH, HMPREF9431_RS11610, epsC, HMPREF9431_RS04360